A KEGG organism pathway
Organism: Helicobacter pylori F30 (Prokaryotes > Bacteria > Campylobacterota > Helicobacter)
The steps and any description are KEGG's general ones. This genome's genes are matched to them by orthology.

Reaction sequence 1 (genes listed for only part of it)
Step 1: L-Aspartate => Iminoaspartate. Reaction R00481 or R07410 or R07407. No gene is listed for this step.
Step 2: Iminoaspartate => Quinolinate. Quinolinate + 2 H2O + Orthophosphate <=> Iminoaspartate + Glycerone phosphate (R04292, EC 2.5.1.72). Catalysed by quinolinate synthase: nadA (HPF30_0044).
Step 3: Quinolinate => Nicotinate D-ribonucleotide. Nicotinate D-ribonucleotide + Diphosphate + CO2 <=> Quinolinate + 5-Phospho-alpha-D-ribose 1-diphosphate (R03348, EC 2.4.2.19). Catalysed by nicotinate-nucleotide pyrophosphorylase (carboxylating): nadC (HPF30_0046).
Step 4: Nicotinate D-ribonucleotide <=> Deamino-NAD+. ATP + Nicotinate D-ribonucleotide <=> Diphosphate + Deamino-NAD+ (R03005, EC 2.7.7.18). Catalysed by nicotinate-nucleotide adenylyltransferase: HPF30_0063.
Step 5: Deamino-NAD+ => NAD+. ATP + Deamino-NAD+ + Ammonia <=> AMP + Diphosphate + NAD+ (R00189, EC 6.3.1.5). Catalysed by NAD+ synthase: nadE (HPF30_0966).

Further reactions
* Nicotinate D-ribonucleotide => Nicotinate D-ribonucleoside. Nicotinate D-ribonucleotide + H2O <=> Nicotinate D-ribonucleoside + Orthophosphate (R03346, EC 3.1.3.5). Catalysed by 5'/3'-nucleotidase: surE (HPF30_0411).
* Nicotinate D-ribonucleoside <=> Nicotinate. Nicotinate D-ribonucleoside + Orthophosphate <=> Nicotinate + alpha-D-Ribose 1-phosphate + H+ (R02295, EC 2.4.2.1). Catalysed by purine-nucleoside phosphorylase: deoD (HPF30_0213).
* Nicotinamide D-ribonucleotide <=> NAD+. ATP + Nicotinamide D-ribonucleotide <=> Diphosphate + NAD+ (R00137, EC 2.7.7.18). Catalysed by nicotinate-nucleotide adenylyltransferase: HPF30_0063.
* NAD+ => NADP+. ATP + NAD+ <=> ADP + NADP+ (R00104, EC 2.7.1.23). Catalysed by NAD+ kinase: HPF30_1415.
* NAD+ => Nicotinamide. NAD+ + Histone N6-acetyl-L-lysine + H2O <=> Nicotinamide + Histone-L-lysine + O-Acetyl-ADP-ribose + H+ (R10633, EC 2.3.1.286). Catalysed by NAD-dependent protein deacetylase/lipoamidase: HPF30_0138.
* NAD+ => Nicotinamide. NAD+ + Protein N6-acetyl-L-lysine + H2O <=> Nicotinamide + Protein lysine + O-Acetyl-ADP-ribose + H+ (R10634, EC 2.3.1.286). Catalysed by NAD-dependent protein deacetylase/lipoamidase: HPF30_0138.
* Nicotinamide D-ribonucleotide => Nicotinamide-beta-riboside. Nicotinamide D-ribonucleotide + H2O <=> Nicotinamide-beta-riboside + Orthophosphate (R02323, EC 3.1.3.5). Catalysed by 5'/3'-nucleotidase: surE.
* Nicotinamide-beta-riboside <=> Nicotinamide. Nicotinamide-beta-riboside + Orthophosphate <=> Nicotinamide + alpha-D-Ribose 1-phosphate (R02294, EC 2.4.2.1). Catalysed by purine-nucleoside phosphorylase: deoD.

The pathway described above: Nicotinate and nicotinamide metabolism - Helicobacter pylori F30
KEGG pathway hpf00760
Class: Metabolism > Metabolism of cofactors and vitamins
